Carbapenem biosynthesis - Mycolicibacterium smegmatis INHR2
KEGG pathway msh00332
Organism: Mycolicibacterium smegmatis INHR2 (Prokaryotes > Bacteria > Actinomycetota > Mycolicibacterium)
The steps and any description are KEGG's general ones. This genome's genes are matched to them by orthology.
Class: Metabolism > Biosynthesis of other secondary metabolites

## Reactions
  L-Glutamate => L-Glutamyl 5-phosphate. ATP + L-Glutamate <=> ADP + L-Glutamyl 5-phosphate (R00239, EC 2.7.2.11). Catalysed by glutamate 5-kinase: LI98_22870.
  L-Glutamyl 5-phosphate => L-Glutamate 5-semialdehyde. L-Glutamate 5-semialdehyde + Orthophosphate + NADP+ <=> L-Glutamyl 5-phosphate + NADPH + H+ (R03313, EC 1.2.1.41). Catalysed by glutamate-5-semialdehyde dehydrogenase: proA (LI98_22695).
